A KEGG organism pathway
Organism: Agaricus bisporus var. bisporus H97 (Eukaryotes > Fungi > Basidiomycetes > Agaricomycetes)
Derived from the reference map by orthology, which does not show that the pathway is active here.

Reaction sequence 1 (genes listed for only part of it):
1) 1-Phosphatidyl-D-myo-inositol => 1-Phosphatidyl-1D-myo-inositol 4-phosphate. ATP + 1-Phosphatidyl-D-myo-inositol <=> ADP + 1-Phosphatidyl-1D-myo-inositol 4-phosphate (R03361, EC 2.7.1.67). Catalysed by phosphatidylinositol 4-kinase A: AGABI2DRAFT_64231 (AGABI2DRAFT64231); phosphatidylinositol 4-kinase type 2: AGABI2DRAFT_204536 (AGABI2DRAFT204536); phosphatidylinositol 4-kinase B: AGABI2DRAFT_199389 (AGABI2DRAFT199389).
2) 1-Phosphatidyl-1D-myo-inositol 4-phosphate => 1-Phosphatidyl-D-myo-inositol 4,5-bisphosphate. ATP + 1-Phosphatidyl-1D-myo-inositol 4-phosphate <=> ADP + 1-Phosphatidyl-D-myo-inositol 4,5-bisphosphate (R03469, EC 2.7.1.68). Catalysed by 1-phosphatidylinositol-4-phosphate 5-kinase: AGABI2DRAFT_120298 (AGABI2DRAFT120298).
3) 1-Phosphatidyl-D-myo-inositol 4,5-bisphosphate => D-myo-Inositol 1,4,5-trisphosphate. 1-Phosphatidyl-D-myo-inositol 4,5-bisphosphate + H2O <=> D-myo-Inositol 1,4,5-trisphosphate + 1,2-Diacyl-sn-glycerol (R03435, EC 3.1.4.11). Catalysed by phosphatidylinositol phospholipase C, delta: AGABI2DRAFT_212030 (AGABI2DRAFT212030), AGABI2DRAFT_120986 (AGABI2DRAFT120986), AGABI2DRAFT_122377 (AGABI2DRAFT122377).
4) D-myo-Inositol 1,4,5-trisphosphate => 1D-myo-Inositol 1,3,4,5-tetrakisphosphate. Reaction R03433. No gene is listed for this step.

Reaction sequence 2 (genes listed for only part of it):
1) 1D-myo-Inositol 1,3,4-trisphosphate => 1D-myo-Inositol 1,3,4,6-tetrakisphosphate. Reaction R03429. No gene is listed for this step.
2) 1D-myo-Inositol 1,3,4,6-tetrakisphosphate => 1D-myo-Inositol 1,3,4,5,6-pentakisphosphate. ATP + 1D-myo-Inositol 1,3,4,6-tetrakisphosphate <=> ADP + 1D-myo-Inositol 1,3,4,5,6-pentakisphosphate (R03478, EC 2.7.1.140). Catalysed by inositol-polyphosphate multikinase: AGABI2DRAFT_209575 (AGABI2DRAFT209575).
3) 1D-myo-Inositol 1,3,4,5,6-pentakisphosphate => Phytic acid. Phytic acid + ADP <=> 1D-myo-Inositol 1,3,4,5,6-pentakisphosphate + ATP (R05202, EC 2.7.1.158). Catalysed by inositol-pentakisphosphate 2-kinase: AGABI2DRAFT_63616 (AGABI2DRAFT63616).

Further reactions:
* 1D-myo-Inositol 3-phosphate => myo-Inositol. 1D-myo-Inositol 3-phosphate + H2O <=> myo-Inositol + Orthophosphate (R01187, EC 3.1.3.25). Catalysed by myo-inositol-1(or 4)-monophosphatase: AGABI2DRAFT_196541 (AGABI2DRAFT196541).
* 1-Phosphatidyl-D-myo-inositol => Inositol 1-phosphate. 1-Phosphatidyl-D-myo-inositol + H2O <=> Inositol 1-phosphate + 1,2-Diacyl-sn-glycerol (R03332, EC 3.1.4.11, 4.6.1.13). Catalysed by 1-phosphatidylinositol phosphodiesterase: AGABI2DRAFT_210674 (AGABI2DRAFT210674), AGABI2DRAFT_200290 (AGABI2DRAFT200290); phosphatidylinositol phospholipase C, delta: AGABI2DRAFT_212030, AGABI2DRAFT_120986, AGABI2DRAFT_122377.
* Inositol 1-phosphate => myo-Inositol. Inositol 1-phosphate + H2O <=> myo-Inositol + Orthophosphate (R01185, EC 3.1.3.25). Catalysed by myo-inositol-1(or 4)-monophosphatase: AGABI2DRAFT_196541.
* 3-Oxopropanoate => Acetyl-CoA. 3-Oxopropanoate + CoA + NAD+ <=> Acetyl-CoA + CO2 + NADH + H+ (R00705, EC 1.2.1.18, 1.2.1.27). Catalysed by malonate-semialdehyde dehydrogenase (acetylating) / methylmalonate-semialdehyde dehydrogenase: AGABI2DRAFT_189895 (AGABI2DRAFT189895).
* 3-Oxopropanoate => Acetyl-CoA. 3-Oxopropanoate + CoA + NADP+ <=> Acetyl-CoA + CO2 + NADPH + H+ (R00706, EC 1.2.1.18). Catalysed by malonate-semialdehyde dehydrogenase (acetylating) / methylmalonate-semialdehyde dehydrogenase: AGABI2DRAFT_189895.
* Glycerone phosphate => D-Glyceraldehyde 3-phosphate. D-Glyceraldehyde 3-phosphate <=> Glycerone phosphate (R01015, EC 5.3.1.1). Catalysed by triosephosphate isomerase (TIM): AGABI2DRAFT_195423 (AGABI2DRAFT195423).
* myo-Inositol => D-Glucuronate. myo-Inositol + Oxygen <=> D-Glucuronate + H2O (R01184, EC 1.13.99.1). Catalysed by inositol oxygenase: AGABI2DRAFT_208395 (AGABI2DRAFT208395), AGABI2DRAFT_194354 (AGABI2DRAFT194354).
* myo-Inositol => 1-Phosphatidyl-D-myo-inositol. CDP-diacylglycerol + myo-Inositol <=> CMP + 1-Phosphatidyl-D-myo-inositol (R01802, EC 2.7.8.11). Catalysed by CDP-diacylglycerol--inositol 3-phosphatidyltransferase: AGABI2DRAFT_190550 (AGABI2DRAFT190550).
* 1-Phosphatidyl-D-myo-inositol => 1-Phosphatidyl-1D-myo-inositol 3-phosphate. ATP + 1-Phosphatidyl-D-myo-inositol <=> ADP + 1-Phosphatidyl-1D-myo-inositol 3-phosphate (R03362, EC 2.7.1.137). Catalysed by phosphatidylinositol 3-kinase: AGABI2DRAFT_218336 (AGABI2DRAFT218336).
* 1-Phosphatidyl-1D-myo-inositol 3-phosphate => 1-Phosphatidyl-D-myo-inositol. 1-Phosphatidyl-1D-myo-inositol 3-phosphate + H2O <=> 1-Phosphatidyl-D-myo-inositol + Orthophosphate (R03363, EC 3.1.3.67). Catalysed by phosphatidylinositol-3,4,5-trisphosphate 3-phosphatase and dual-specificity protein phosphatase PTEN: AGABI2DRAFT_187375 (AGABI2DRAFT187375).
* Phosphatidylinositol-3,4,5-trisphosphate => 1-Phosphatidyl-D-myo-inositol 4,5-bisphosphate. Phosphatidylinositol-3,4,5-trisphosphate + H2O <=> 1-Phosphatidyl-D-myo-inositol 4,5-bisphosphate + Orthophosphate (R04513, EC 3.1.3.67). Catalysed by phosphatidylinositol-3,4,5-trisphosphate 3-phosphatase and dual-specificity protein phosphatase PTEN: AGABI2DRAFT_187375.
* 1-Phosphatidyl-D-myo-inositol 4,5-bisphosphate => 1-Phosphatidyl-1D-myo-inositol 4-phosphate. 1-Phosphatidyl-D-myo-inositol 4,5-bisphosphate + H2O <=> 1-Phosphatidyl-1D-myo-inositol 4-phosphate + Orthophosphate (R04404, EC 3.1.3.36). Catalysed by inositol polyphosphate 5-phosphatase INPP5B/F: AGABI2DRAFT_153211 (AGABI2DRAFT153211); synaptojanin: AGABI2DRAFT_150338 (AGABI2DRAFT150338).
* 1-Phosphatidyl-1D-myo-inositol 3-phosphate => 1-Phosphatidyl-1D-myo-inositol 3,5-bisphosphate. ATP + 1-Phosphatidyl-1D-myo-inositol 3-phosphate <=> ADP + 1-Phosphatidyl-1D-myo-inositol 3,5-bisphosphate (R05802, EC 2.7.1.150). Catalysed by 1-phosphatidylinositol-3-phosphate 5-kinase: AGABI2DRAFT_122330 (AGABI2DRAFT122330), AGABI2DRAFT_113973 (AGABI2DRAFT113973).
* 1-Phosphatidyl-1D-myo-inositol 3,5-bisphosphate => 1-Phosphatidyl-1D-myo-inositol 5-phosphate. 1-Phosphatidyl-1D-myo-inositol 3,5-bisphosphate + H2O <=> 1-Phosphatidyl-1D-myo-inositol 5-phosphate + Orthophosphate (R10928, EC 3.1.3.95). Catalysed by myotubularin-related protein 6/7/8: AGABI2DRAFT_215827 (AGABI2DRAFT215827).
* Phosphatidylinositol-3,4,5-trisphosphate => 1-Phosphatidyl-1D-myo-inositol 3,4-bisphosphate. Phosphatidylinositol-3,4,5-trisphosphate + H2O <=> 1-Phosphatidyl-1D-myo-inositol 3,4-bisphosphate + Orthophosphate (R09827, EC 3.1.3.36). Catalysed by inositol polyphosphate 5-phosphatase INPP5B/F: AGABI2DRAFT_153211; synaptojanin: AGABI2DRAFT_150338.
* 1-Phosphatidyl-1D-myo-inositol 3,5-bisphosphate => 1-Phosphatidyl-1D-myo-inositol 3-phosphate. 1-Phosphatidyl-1D-myo-inositol 3,5-bisphosphate + H2O <=> 1-Phosphatidyl-1D-myo-inositol 3-phosphate + Orthophosphate (R12124, EC 3.1.3.-). Catalysed by phosphatidylinositol 3,5-bisphosphate 5-phosphatase: AGABI2DRAFT_121689 (AGABI2DRAFT121689).
* 1-Phosphatidyl-1D-myo-inositol 4-phosphate => 1-Phosphatidyl-D-myo-inositol. 1-Phosphatidyl-1D-myo-inositol 4-phosphate + H2O <=> 1-Phosphatidyl-D-myo-inositol + Orthophosphate (R11680, EC 3.1.3.-). Catalysed by phosphatidylinositol 4-phosphatase: AGABI2DRAFT_189975 (AGABI2DRAFT189975); phosphatidylinositol 4-phosphatase: AGABI2DRAFT_183012 (AGABI2DRAFT183012).
* myo-Inositol 4-phosphate => myo-Inositol. myo-Inositol 4-phosphate + H2O <=> myo-Inositol + Orthophosphate (R01186, EC 3.1.3.25). Catalysed by myo-inositol-1(or 4)-monophosphatase: AGABI2DRAFT_196541.
* D-myo-Inositol 1,4,5-trisphosphate => 1D-myo-Inositol 1,4,5,6-tetrakisphosphate. ATP + D-myo-Inositol 1,4,5-trisphosphate <=> ADP + 1D-myo-Inositol 1,4,5,6-tetrakisphosphate (R05800, EC 2.7.1.151). Catalysed by inositol-polyphosphate multikinase: AGABI2DRAFT_209575.
* 1D-myo-Inositol 1,4,5,6-tetrakisphosphate => 1D-myo-Inositol 1,3,4,5,6-pentakisphosphate. ATP + 1D-myo-Inositol 1,4,5,6-tetrakisphosphate <=> ADP + 1D-myo-Inositol 1,3,4,5,6-pentakisphosphate (R05801, EC 2.7.1.151). Catalysed by inositol-polyphosphate multikinase: AGABI2DRAFT_209575.
* D-Glucose 6-phosphate <=> 1D-myo-Inositol 3-phosphate (R07324, EC 5.5.1.4). Catalysed by myo-inositol-1-phosphate synthase: AGABI2DRAFT_192199 (AGABI2DRAFT192199).

The pathway described above: Inositol phosphate metabolism - Agaricus bisporus var. bisporus H97
KEGG pathway abv00562
Class: Metabolism > Carbohydrate metabolism
